Cardiolipin Biosynthesis CL(i-13:0/i-20:0/i-22:0/i-17:0) (SMP0059812, PW060756)

Organism: Homo sapiens
Category: Disease

Description:
Cardiolipin (CL) is an important component of the inner mitochondrial membrane where it constitutes about 20% of the total lipid composition. It is essential for the optimal function of numerous enzymes that are involved in mitochondrial energy metabolism. (Wikipedia) Cardiolipin biosynthesis occurs mainly in the mitochondria, but there also exists an alternative synthesis route for CDP-diacylglycerol that takes place in the endoplasmic reticulum. This second route may supplement this pathway. All membrane-localized enzymes are coloured dark green in the image. First, dihydroxyacetone phosphate (or glycerone phosphate) from glycolysis is used by the cytosolic enzyme glycerol-3-phosphate dehydrogenase [NAD(+)] to synthesize sn-glycerol 3-phosphate. Second, the mitochondrial outer membrane enzyme glycerol-3-phosphate acyltransferase esterifies an acyl-group to the sn-1 position of sn-glycerol 3-phosphate to form 1-acyl-sn-glycerol 3-phosphate (lysophosphatidic acid or LPA). Third, the enzyme 1-acyl-sn-glycerol-3-phosphate acyltransferase converts LPA into phosphatidic acid (PA or 1,2-diacyl-sn-glycerol 3-phosphate) by esterifying an acyl-group to the sn-2 position of the glycerol backbone. PA is then transferred to the inner mitochondrial membrane to continue cardiolipin synthesis. Fourth, magnesium-dependent phosphatidate cytidylyltransferase catalyzes the conversion of PA into CDP-diacylglycerol. Fifth, CDP-diacylglycerol--glycerol-3-phosphate 3-phosphatidyltransferase synthesizes phosphatidylglycerophosphate (PGP). Sixth, phosphatidylglycerophosphatase and protein-tyrosine phosphatase dephosphorylates PGP to form phosphatidylglycerol (PG). Last, cardiolipin synthase catalyzes the synthesis of cardiolipin by transferring a phosphatidyl group from a second CDP-diacylglycerol to PG. It requires a divalent metal cation cofactor. Newly synthesized cardiolipins undergo remodeling, a process carried out by the enzyme tafazzin. A mutated tafazzin gene disrupts this post-synthetic remodeling and causes Barth syndrome (BTHS), an X-linked human disease (PMID: 16973164). BTHS patients seem to lack acyl specificity and consequently, many potential cardiolipin species can exist (PMID: 16226238).

Steps:
1. NADH + Dihydroxyacetone phosphate + Hydrogen Ion => NAD + Glycerol 3-phosphate; catalysed by Glycerol-3-phosphate dehydrogenase [NAD(+)], cytoplasmic (GPD1)
2. Isotridecanoyl-CoA + Glycerol 3-phosphate => Coenzyme A + LPA(i-13:0/0:0); catalysed by Glycerol-3-phosphate acyltransferase 1, mitochondrial (GPAM)
3. LPA(i-13:0/0:0) + Isoeicosanoyl-CoA => Coenzyme A + PA(i-13:0/i-20:0); catalysed by 1-acyl-sn-glycerol-3-phosphate acyltransferase epsilon (AGPAT5)
4. Cytidine triphosphate + PA(i-13:0/i-20:0) => CDP-DG(i-13:0/i-20:0) + Pyrophosphate; catalysed by Phosphatidate cytidylyltransferase 2 (CDS2); EC 2.7.7.41
5. CDP-DG(i-13:0/i-20:0) + Glycerol 3-phosphate => Cytidine monophosphate + PGP(i-13:0/i-20:0); catalysed by CDP-diacylglycerol--glycerol-3-phosphate 3-phosphatidyltransferase, mitochondrial (PGS1); EC 2.7.8.5
6. Water + PGP(i-13:0/i-20:0) => PG(i-13:0/i-20:0) + Phosphate; catalysed by Phosphatidylglycerophosphatase and protein-tyrosine phosphatase 1 (PTPMT1)
7. PG(i-13:0/i-20:0) + CDP-DG(i-22:0/i-17:0) => Cytidine monophosphate + CL(i-13:0/i-20:0/i-22:0/i-17:0); catalysed by Cardiolipin synthase (CRLS1)

Linked pathways:
Glycolysis via Dihydroxyacetone phosphate

Proteins:
Phosphatidate cytidylyltransferase 2 (CDS2, O95674); Cardiolipin synthase (CRLS1, Q9UJA2); CDP-diacylglycerol--glycerol-3-phosphate 3-phosphatidyltransferase, mitochondrial (PGS1, Q32NB8); Glycerol-3-phosphate acyltransferase 1, mitochondrial (GPAM, Q9HCL2); Glycerol-3-phosphate dehydrogenase [NAD(+)], cytoplasmic (GPD1, P21695); Phosphatidylglycerophosphatase and protein-tyrosine phosphatase 1 (PTPMT1, Q8WUK0); 1-acyl-sn-glycerol-3-phosphate acyltransferase epsilon (AGPAT5, Q9NUQ2)

Metabolites:
CDP-DG(i-13:0/i-20:0); CDP-DG(i-22:0/i-17:0); CL(i-13:0/i-20:0/i-22:0/i-17:0); Coenzyme A; Cytidine monophosphate; Cytidine triphosphate; Dihydroxyacetone phosphate; Glycerol 3-phosphate; Hydrogen Ion; Isoeicosanoyl-CoA; Isotridecanoyl-CoA; LPA(i-13:0/0:0); NAD; NADH; PA(i-13:0/i-20:0); PG(i-13:0/i-20:0); PGP(i-13:0/i-20:0); Phosphate; Pyrophosphate; Water

References:
PMID 16678169, PMID 21173190, PMID 22409430, PMID 18238778, PMID 16460752, PMID 24549054, PMID 7772607, PMID 14702039, PMID 17974005